One subsystem of glcAnaerobicNo3 (SBRG/MetPath), a genome-scale metabolic model of Escherichia coli str. K-12 substr. MG1655: 9 reactions and 10 genes.

reaction | equation | compartment | EC | gene rule | PMID
Glycolaldehyde dehydrogenase | Glycolaldehyde + H2O + NAD+ => Glycolate + 2 H+ + NADH | cytosol | 1.2.1.21 | aldA [b1415] | -
Aminomethyltransferase | 5-Formyltetrahydrofolate + H+ => H2O + 5,10-Methenyltetrahydrofolate | cytosol | 2.1.2.10 | fau [b2912] | -
Methenyltetrahydrofolate cyclohydrolase | H2O + 5,10-Methenyltetrahydrofolate <=> 10-Formyltetrahydrofolate + H+ | cytosol | 1.5.1.15, 3.5.4.9 | folD [b0529] | -
Formyltetrahydrofolate deformylase | 10-Formyltetrahydrofolate + H2O => Formate + H+ + 5,6,7,8-Tetrahydrofolate | cytosol | 3.5.1.10 | purU [b1232] | -
Formate-tetrahydrofolate ligase | ATP + Formate + 5,6,7,8-Tetrahydrofolate => 10-Formyltetrahydrofolate + ADP + Phosphate | cytosol | 6.3.4.3 | - | -
Glycine Cleavage System | Glycine + NAD+ + 5,6,7,8-Tetrahydrofolate => CO2 + 5,10-Methylenetetrahydrofolate + NADH + Ammonium | cytosol | 1.4.4.2, 1.8.1.4, 2.1.2.10 | gcvH [b2904] and gcvP [b2903] and gcvT [b2905] and lpd [b0116] | -
Methylenetetrahydrofolate dehydrogenase (NADP) | 5,10-Methylenetetrahydrofolate + NADP+ <=> 5,10-Methenyltetrahydrofolate + NADPH | cytosol | 1.5.1.5 | folD [b0529] | -
Tetrahydrofolate aminomethyltransferase | H2O + 5,10-Methenyltetrahydrofolate => 5-Formyltetrahydrofolate + H+ | cytosol | 2.1.2.10 | glyA [b2551] | -
5,10-methylenetetrahydrofolate reductase (NADH) | 2 H+ + 5,10-Methylenetetrahydrofolate + NADH => 5-Methyltetrahydrofolate + NAD+ | cytosol | 1.5.1.20 | metF [b3941] | -

Genes: fau, purU, aldA, gcvH, gcvP, gcvT, lpd, folD, metF, glyA

Subsystem: Folate Metabolism